Transport in an organism or community that the file does not name (part 2 of 2)
Subsystem of SRR9275132.asm1 (Gibbons-Lab/2021_microbiome_course_data), a genome-scale metabolic model of an organism or community that the file does not name. It holds 172 reactions and 150 genes.
The model file names no subsystems; reactions are grouped by the subsystem or pathway that their identifiers have in BiGG, VMH, KEGG or MetaCyc, so a group may be only a fragment of its pathway.

88. Melibiose transport (transport mechanism unknown - evidence from biolog data) (MELIB_Et)
   Melibiose [extracellular space] <-> Melibiose [cytosol]

89. L-Methionine S-oxide transport via ABC system (METSOX1abc)
   ATP [cytosol] + H2O [cytosol] + L-Methionine Sulfoxide [extracellular space] -> ADP [cytosol] + H+ [cytosol] + L-Methionine Sulfoxide [cytosol] + Phosphate [cytosol]
   Genes: k141_1035_1 and k141_821_2

90. L-Methionine R-oxide transport via ABC system (METSOX2abc)
   ATP [cytosol] + H2O [cytosol] + L-methionine-R-sulfoxide [extracellular space] -> ADP [cytosol] + H+ [cytosol] + L-methionine-R-sulfoxide [cytosol] + Phosphate [cytosol]
   Genes: k141_1035_1 and k141_821_2

91. L-methionine transport via ABC system (METabc)
   ATP [cytosol] + H2O [cytosol] + L-Methionine [extracellular space] -> ADP [cytosol] + H+ [cytosol] + L-Methionine [cytosol] + Phosphate [cytosol]
   Genes: k141_1040_3 or k141_1040_4 or k141_320_2 or k141_689_5 or (k141_1040_3 and k141_320_2) or (k141_48_4 and k141_821_2) or (k141_821_2 and k141_83_1) or (k141_821_2 and k141_912_3) or (k141_1035_1 and k141_821_2 and k141_83_1) or (k141_48_4 and k141_821_2 and k141_83_1)

92. Na+/fumarate symporter (MFUMt8)
   Fumarate [extracellular space] + Sodium [extracellular space] -> Fumarate [cytosol] + Sodium [cytosol]
   Genes: k141_325_6

93. D-Mannitol 1-phosphate transport (transport mechanism unknown - evidence from biolog data) (MNL1P_Et)
   D-Mannitol 1-phosphate [extracellular space] <-> D-Mannitol 1-phosphate [cytosol]

94. Mannitol transport via PEP:Pyr PTS (MNLpts)
   D-Mannitol [extracellular space] + Phosphoenolpyruvate [cytosol] -> D-Mannitol 1-phosphate [cytosol] + Pyruvate [cytosol]
   Genes: k141_30_3 or k141_835_2

95. Methanesulfonate transport via ABC system (MSO3abc)
   ATP [cytosol] + H2O [cytosol] + Methanesulfonate [extracellular space] -> ADP [cytosol] + H+ [cytosol] + Methanesulfonate [cytosol] + Phosphate [cytosol]
   Genes: k141_455_3 and k141_81_10

96. NADH: quinone oxidoreductas, NQR-type (NADHNQR)
   4 H+ [cytosol] + Sodium [cytosol] + NADH [cytosol] + Ubiquinone-8 [cytosol] -> 3 H+ [periplasm] + Sodium [periplasm] + NAD+ [cytosol] + Ubiquinol-8 [cytosol]
   Genes: k141_127_10 and k141_127_11 and k141_127_7 and k141_127_9

97. Potassium/sodium symport system (periplasm) (NAKt2pp)
   Potassium [periplasm] + Sodium [periplasm] -> Potassium [cytosol] + Sodium [cytosol]
   Genes: k141_554_138

98. Potassium transport via uniport (facilitated diffusion) (Kt1)
   Potassium [extracellular space] <-> Potassium [cytosol]
   Genes: k141_310_43 or k141_70_2

99. NAKtr
   Potassium [cytosol] + Sodium [extracellular space] -> Potassium [extracellular space] + Sodium [cytosol]
   Genes: k141_606_58

100. Cadminum transport out via antiport (CD2t4)
   Cadmium [cytosol] + H+ [extracellular space] + Potassium [extracellular space] -> Cadmium [extracellular space] + H+ [cytosol] + Potassium [cytosol]
   Genes: k141_211_1

101. Potassium ABC transporter (Kabc), EC 3.6.3.10, 3.6.3.12
   ATP [cytosol] + H2O [cytosol] + Potassium [extracellular space] -> ADP [cytosol] + H+ [cytosol] + Potassium [cytosol] + Phosphate [cytosol]
   Genes: k141_127_38 or k141_127_39 or k141_135_29 or (k141_127_38 and k141_127_39) or (k141_127_37 and k141_127_38 and k141_127_39)

102. Zinc transport out via antiport (ZN2t4)
   H+ [extracellular space] + Potassium [extracellular space] + Zinc [cytosol] -> H+ [cytosol] + Potassium [cytosol] + Zinc [extracellular space]
   Genes: k141_211_1

103. Zinc transport via ABC system (ZNabc), EC 3.6.3.5
   ATP [cytosol] + H2O [cytosol] + Zinc [extracellular space] -> ADP [cytosol] + H+ [cytosol] + Phosphate [cytosol] + Zinc [cytosol]
   Genes: k141_386_226 or k141_823_20 or (k141_127_87 and k141_847_217) or (k141_386_225 and k141_386_226) or (k141_386_226 and k141_847_217)

104. Sodium proton antiporter (H:NA is 2) (NAt3_2)
   2 H+ [extracellular space] + Sodium [cytosol] -> 2 H+ [cytosol] + Sodium [extracellular space]
   Genes: k141_847_85 or (k141_847_84 and k141_847_85) or (k141_912_2 and k141_919_90)

105. Ammonia ireversible transport (periplasm) (NH4tpp_1)
   H+ [periplasm] + Ammonium [periplasm] -> H+ [cytosol] + Ammonium [cytosol]
   Genes: k141_342_12

106. Octadecanoate transport via proton symport (OCDCAt2pp)
   H+ [periplasm] + Octadecanoate (n-C18:0) [periplasm] -> H+ [cytosol] + Octadecanoate (n-C18:0) [cytosol]

107. Octadecenoate transport via proton symport (OCDCEAt2pp)
   H+ [periplasm] + Octadecenoate (n-C18:1) [periplasm] -> H+ [cytosol] + Octadecenoate (n-C18:1) [cytosol]

108. OXAt_1
   Oxalate [extracellular space] <-> Oxalate [cytosol]

109. PIMEtr
   Pimelate [extracellular space] -> Pimelate [cytosol]

110. Phosphate transport via ABC system (PIabc), EC 3.6.3.27
   ATP [cytosol] + H2O [cytosol] + Phosphate [extracellular space] -> ADP [cytosol] + H+ [cytosol] + 2 Phosphate [cytosol]
   Genes: k141_342_74 or k141_342_75 or k141_342_76 or k141_459_5 or k141_680_90 or (k141_342_74 and k141_459_4) or (k141_342_75 and k141_459_4) or (k141_342_73 and k141_342_74 and k141_342_76) or (k141_342_74 and k141_342_75 and k141_459_4) or (k141_342_75 and k141_342_76 and k141_459_6) or (k141_342_73 and k141_342_74 and k141_342_75 and k141_342_76) or (k141_342_75 and k141_342_76 and k141_459_5 and k141_459_6)

111. Phosphate transport in/out via three Na+ symporter (PIt7)
   3 Sodium [extracellular space] + Phosphate [extracellular space] -> 3 Sodium [cytosol] + Phosphate [cytosol]
   Genes: k141_518_8

112. Inorganic diphosphatase (sodium translocation) (PPANA)
   H2O [cytosol] + Sodium [cytosol] + Diphosphate [cytosol] -> H+ [cytosol] + Sodium [extracellular space] + 2 Phosphate [cytosol]
   Genes: k141_6_92

113. Propanoyl phosphate transport (transport mechanism unknown - evidence from biolog data) (PPAP_Et)
   Propanoyl phosphate [extracellular space] <-> Propanoyl phosphate [cytosol]

114. Diphosphate transport in via ABC system (PPIabc)
   ATP [cytosol] + H2O [cytosol] + Diphosphate [extracellular space] -> ADP [cytosol] + H+ [cytosol] + Phosphate [cytosol] + Diphosphate [cytosol]
   Genes: k141_342_73 and k141_342_74 and k141_342_76

115. Diphosphate transporter, (PPItex)
   H+ [extracellular space] + Diphosphate [extracellular space] -> H+ [cytosol] + Diphosphate [cytosol]
   Genes: k141_680_90

116. Tripeptide Opp3 transport (PROHISGLUtr)
   ATP [cytosol] + H2O [cytosol] + Proline-histidine-glutamine tripeptide [extracellular space] -> ADP [cytosol] + H+ [cytosol] + Phosphate [cytosol] + Proline-histidine-glutamine tripeptide [cytosol]
   Genes: k141_623_3 and k141_623_4

117. L-proline transport via ABC system (PROabc)
   ATP [cytosol] + H2O [cytosol] + L-Proline [extracellular space] -> ADP [cytosol] + H+ [cytosol] + Phosphate [cytosol] + L-Proline [cytosol]
   Genes: k141_1040_3 or k141_1040_4 or k141_320_2 or k141_386_226 or k141_689_5 or (k141_127_42 and k141_127_43) or (k141_127_42 and k141_821_2) or (k141_127_42 and k141_127_43 and k141_127_44)

118. Putrescine transport via ABC system (PTRCabc), EC 3.6.3.31
   ATP [cytosol] + H2O [cytosol] + Putrescine [extracellular space] -> ADP [cytosol] + H+ [cytosol] + Phosphate [cytosol] + Putrescine [cytosol]
   Genes: k141_283_3 or k141_667_12 or k141_81_10 or (k141_667_12 and k141_667_13 and k141_667_14) or (k141_667_12 and k141_667_14 and k141_667_15) or (k141_667_12 and k141_667_13 and k141_667_14 and k141_667_15) or (k141_667_12 and k141_667_14 and k141_667_15 and k141_685_6)

119. Raffinose transport in via proton symport (RAFFINt2)
   H+ [extracellular space] + Raffinose [extracellular space] -> H+ [cytosol] + Raffinose [cytosol]

120. Riboflavin transport in via proton symport (RIBFLVt2)
   H+ [extracellular space] + Riboflavin C17H20N4O6 [extracellular space] -> H+ [cytosol] + Riboflavin C17H20N4O6 [cytosol]
   Genes: k141_689_5

121. L-rhamnose transport (ATP-dependent) (RMNabc)
   ATP [cytosol] + H2O [cytosol] + L-Rhamnose [extracellular space] -> ADP [cytosol] + H+ [cytosol] + Phosphate [cytosol] + L-Rhamnose [cytosol]
   Genes: k141_623_2 and k141_623_3 and k141_623_4

122. Tripeptide transport (SERGLUGLNtr)
   ATP [cytosol] + H2O [cytosol] + Serine-glutamine-glycine tripeptide [extracellular space] -> ADP [cytosol] + H+ [cytosol] + Phosphate [cytosol] + Serine-glutamine-glycine tripeptide [cytosol]
   Genes: k141_623_3 and k141_623_4

123. L-serine transport via ABC system (periplasm) (SERabcpp)
   ATP [cytosol] + H2O [cytosol] + L-Serine [periplasm] -> ADP [cytosol] + H+ [cytosol] + Phosphate [cytosol] + L-Serine [cytosol]
   Genes: k141_797_2 and k141_835_4

124. Siderophore Mediated Iron Acquisition: Staphyloferrin B transport via ABC (SMIA2abc)
   ATP [cytosol] + H2O [cytosol] + Iron bound extracellular staphyloferrin A [extracellular space] -> ADP [cytosol] + Fe2+ [cytosol] + H+ [cytosol] + Phosphate [cytosol] + Staphyloferrin A [cytosol]
   Genes: k141_1027_7

125. Siderophore Mediated Iron Acquisition: Staphyloferrin A export (SMIA1Eabc)
   ATP [cytosol] + H2O [cytosol] + Staphyloferrin A [cytosol] -> ADP [cytosol] + H+ [cytosol] + Phosphate [cytosol] + Staphyloferrin A [extracellular space]
   Genes: k141_1027_7

126. Sulfate transport in via proton symport (SO4t2)
   H+ [extracellular space] + Sulfate [extracellular space] -> H+ [cytosol] + Sulfate [cytosol]
   Genes: k141_143_1 or k141_386_264

127. Spermidine transport via ABC system (SPMDabc), EC 3.6.3.31
   ATP [cytosol] + H2O [cytosol] + Spermidine [extracellular space] -> ADP [cytosol] + H+ [cytosol] + Phosphate [cytosol] + Spermidine [cytosol]
   Genes: k141_667_12 or k141_667_14 or (k141_667_12 and k141_667_13 and k141_667_14) or (k141_667_12 and k141_667_14 and k141_667_15) or (k141_667_12 and k141_667_14 and k141_667_15 and k141_685_6)

128. Sucrose transport via PEP:Pyr PTS (SUCpts)
   Phosphoenolpyruvate [cytosol] + Sucrose [extracellular space] -> Pyruvate [cytosol] + Sucrose 6-phosphate [cytosol]
   Genes: k141_30_3

129. Sulfate transport via ABC system (SULabc), EC 3.6.3.25
   ATP [cytosol] + H2O [cytosol] + Sulfate [extracellular space] -> ADP [cytosol] + H+ [cytosol] + Phosphate [cytosol] + Sulfate [cytosol]
   Genes: k141_143_1 or k141_283_3 or k141_81_10 or (k141_488_1 and k141_822_2) or (k141_5_2 and k141_5_3) or (k141_5_3 and k141_822_2) or (k141_488_1 and k141_5_2 and k141_822_2) or (k141_5_2 and k141_5_3 and k141_822_2)

130. Sulfur diffusion (St)
   Sulfur [extracellular space] <-> Sulfur [cytosol]
   Genes: none (spontaneous)

131. Taurine transport via ABC system (TAURabc), EC 3.6.3.36
   ATP [cytosol] + H2O [cytosol] + Taurine [extracellular space] -> ADP [cytosol] + H+ [cytosol] + Phosphate [cytosol] + Taurine [cytosol]
   Genes: k141_652_6 or (k141_455_3 and k141_81_10) or (k141_81_10 and k141_81_11) or (k141_257_6 and k141_81_10 and k141_81_11)

132. Trehalose  transport via ABC system (TREabc)
   ATP [cytosol] + H2O [cytosol] + Trehalose [extracellular space] -> ADP [cytosol] + H+ [cytosol] + Phosphate [cytosol] + Trehalose [cytosol]
   Genes: k141_652_6

133. Trehalose transport via PEP:Pyr PTS (TREpts), EC 2.7.1.69
   Phosphoenolpyruvate [cytosol] + Trehalose [extracellular space] -> Pyruvate [cytosol] + Alpha,alpha'-Trehalose 6-phosphate [cytosol]
   Genes: k141_30_3

134. Thiosulfate transport via ABC system (TSULabc), EC 3.6.3.25
   ATP [cytosol] + H2O [cytosol] + Thiosulfate [extracellular space] -> ADP [cytosol] + H+ [cytosol] + Phosphate [cytosol] + Thiosulfate [cytosol]
   Genes: (k141_488_1 and k141_822_2) or (k141_5_2 and k141_5_3) or (k141_5_3 and k141_822_2) or (k141_488_1 and k141_5_2 and k141_822_2) or (k141_5_2 and k141_5_3 and k141_822_2)

135. Tetradecanoate transport via proton symport (TTDCAt2pp)
   H+ [periplasm] + Tetradecanoate (n-C14:0) [periplasm] -> H+ [cytosol] + Tetradecanoate (n-C14:0) [cytosol]

136. Urate permease (URATEt_1)
   H+ [extracellular space] + Urate [extracellular space] -> H+ [cytosol] + Urate [cytosol]
   Genes: k141_7_3 or k141_879_71

137. Uracil transport in via proton symport (URAt2)
   H+ [extracellular space] + Uracil [extracellular space] -> H+ [cytosol] + Uracil [cytosol]
   Genes: k141_7_3

138. L-valine transport via ABC system (VALabc)
   ATP [cytosol] + H2O [cytosol] + L-Valine [extracellular space] -> ADP [cytosol] + H+ [cytosol] + Phosphate [cytosol] + L-Valine [cytosol]
   Genes: k141_1040_3 or k141_1040_4 or k141_320_2 or k141_689_5 or (k141_135_8 and k141_835_4)

139. L valine reversible transport via proton symport (VALt2r)
   H+ [extracellular space] + L-Valine [extracellular space] -> H+ [cytosol] + L-Valine [cytosol]
   Genes: k141_836_3 or k141_847_187 or (k141_836_2 and k141_836_3)

140. Xanthine transport in via proton symport (XANt2)
   H+ [extracellular space] + Xanthine [extracellular space] -> H+ [cytosol] + Xanthine [cytosol]
   Genes: k141_879_71

141. Xylotriose ABC transport (XYL3abc)
   ATP [cytosol] + H2O [cytosol] + Xylotriose [extracellular space] -> ADP [cytosol] + H+ [cytosol] + Phosphate [cytosol] + Xylotriose [cytosol]

142. Oligo-xylan ABC transport (XYLANabc)
   ATP [cytosol] + H2O [cytosol] + Xylan (4 backbone units, 1 glcur side chain) [extracellular space] -> ADP [cytosol] + H+ [cytosol] + Phosphate [cytosol] + Xylan (4 backbone units, 1 glcur side chain) [cytosol]
   Genes: k141_623_3 and k141_623_4

143. Xylobiose ABC transport (XYLBabc)
   ATP [cytosol] + H2O [cytosol] + Xylobiose [extracellular space] -> ADP [cytosol] + H+ [cytosol] + Phosphate [cytosol] + Xylobiose [cytosol]

144. D-xylose transport via ABC system (XYLabc)
   ATP [cytosol] + H2O [cytosol] + D-Xylose [extracellular space] -> ADP [cytosol] + H+ [cytosol] + Phosphate [cytosol] + D-Xylose [cytosol]
   Genes: k141_127_101 or (k141_623_3 and k141_623_4)

145. D-xylose transport in via proton symport (XYLt2)
   H+ [extracellular space] + D-Xylose [extracellular space] -> H+ [cytosol] + D-Xylose [cytosol]
   Genes: k141_47_49

146. Facilitated diffusion (r0963)
   Folate [extracellular space] -> Folate [cytosol]
   Genes: k141_689_5

147. Acetoin transport via ABC system (ACTNabc)
   R Acetoin [extracellular space] + ATP [cytosol] + H2O [cytosol] -> R Acetoin [cytosol] + ADP [cytosol] + H+ [cytosol] + Phosphate [cytosol]
   Genes: k141_6_147 or (k141_544_2 and k141_582_33 and k141_732_4)

148. Acetoin efflux  via ABC system (ACTNabc1)
   R Acetoin [cytosol] + ATP [cytosol] + H2O [cytosol] -> R Acetoin [extracellular space] + ADP [cytosol] + H+ [cytosol] + Phosphate [cytosol]
   Genes: k141_544_2 and k141_582_33 and k141_732_4

149. Choline transport via ABC system (CHLabc)
   ATP [cytosol] + Choline [extracellular space] + H2O [cytosol] -> ADP [cytosol] + Choline [cytosol] + H+ [cytosol] + Phosphate [cytosol]
   Genes: k141_127_42 or (k141_127_42 and k141_821_2) or (k141_127_42 and k141_127_43 and k141_271_4)

150. T00114b (CHLabc_rev)
   ATP [cytosol] + Choline [cytosol] + H2O [cytosol] -> ADP [cytosol] + Choline [extracellular space] + H+ [cytosol] + Phosphate [cytosol]
   Genes: k141_127_42 and k141_821_2

151. Cobalt (Co+2) transport via diffusion (extracellular to cytoplasm) (COBALTt5)
   Co2+ [cytosol] <-> Co2+ [extracellular space]
   Genes: k141_386_211 or k141_680_85 or k141_802_65

152. Cobalt transport via ABC system (COabc)
   ATP [cytosol] + Co2+ [extracellular space] + H2O [cytosol] -> ADP [cytosol] + Co2+ [cytosol] + H+ [cytosol] + Phosphate [cytosol]
   Genes: k141_386_286 or k141_689_5 or k141_909_2 or (k141_386_286 and k141_544_2)

153. Copper transport via ABC system (Cuabc), EC 3.6.3.4
   ATP [cytosol] + Copper [extracellular space] + H2O [cytosol] -> ADP [cytosol] + Copper [cytosol] + H+ [cytosol] + Phosphate [cytosol]
   Genes: k141_199_68

154. Copper export via ATPase (Cut1), EC 3.6.3.4
   ATP [cytosol] + Copper [cytosol] + H2O [cytosol] -> ADP [cytosol] + Copper [extracellular space] + H+ [cytosol] + Phosphate [cytosol]
   Genes: k141_199_68 or (k141_199_68 and k141_810_3)

155. LACLt2
   L-Lactate [extracellular space] <-> L-Lactate [cytosol]
   Genes: k141_680_95

156. L LACt3 (L_LACt3)
   H+ [extracellular space] + L-Lactate [cytosol] -> H+ [cytosol] + L-Lactate [extracellular space]
   Genes: k141_751_4

157. Malate HNa lactate antiporter (MALt10)
   2 H+ [extracellular space] + L-Lactate [cytosol] + L-Malate [extracellular space] + Sodium [cytosol] -> 2 H+ [cytosol] + L-Lactate [extracellular space] + L-Malate [cytosol] + Sodium [extracellular space]
   Genes: k141_454_4 or k141_912_2

158. D-methionine transport via ABC system (METDabc)
   ATP [cytosol] + H2O [cytosol] + D-Methionine [extracellular space] -> ADP [cytosol] + H+ [cytosol] + D-Methionine [cytosol] + Phosphate [cytosol]
   Genes: (k141_1040_3 and k141_320_2) or (k141_821_2 and k141_83_1) or (k141_1035_1 and k141_821_2 and k141_83_1) or (k141_48_4 and k141_821_2 and k141_83_1) or (k141_1035_1 and k141_1035_2 and k141_821_2 and k141_83_1)

159. Methionine antiporter (METte)
   H+ [extracellular space] + D-Methionine [cytosol] -> H+ [cytosol] + D-Methionine [extracellular space]
   Genes: k141_199_97

160. Magnesium transport via ABC system (MG2abc), EC 3.6.3.2
   ATP [cytosol] + H2O [cytosol] + Magnesium [extracellular space] -> ADP [cytosol] + H+ [cytosol] + Magnesium [cytosol] + Phosphate [cytosol]
   Genes: k141_802_65

161. Magnesium transport in/out via permease (no H+) (MGt5)
   Magnesium [cytosol] <-> Magnesium [extracellular space]
   Genes: k141_127_22 or k141_386_211 or k141_680_85 or k141_802_65 or k141_847_249

162. Manganese transport via ABC system (MNabc), EC 3.6.3.35
   ATP [cytosol] + H2O [cytosol] + Manganese [extracellular space] -> ADP [cytosol] + H+ [cytosol] + Manganese [cytosol] + Phosphate [cytosol]
   Genes: k141_199_91 or k141_386_226 or (k141_386_226 and k141_847_217)

163. Mn2t
   2 H+ [extracellular space] + Manganese [cytosol] -> 2 H+ [cytosol] + Manganese [extracellular space]
   Genes: k141_680_124

164. Manganese transport in via proton symport (MNt2)
   H+ [extracellular space] + Manganese [extracellular space] -> H+ [cytosol] + Manganese [cytosol]
   Genes: k141_680_124

165. Molybdate transport via ABC system (MOBDabc), EC 3.6.3.29
   ATP [cytosol] + H2O [cytosol] + Molybdate [extracellular space] -> ADP [cytosol] + H+ [cytosol] + Molybdate [cytosol] + Phosphate [cytosol]
   Genes: k141_488_1 or k141_5_2 or k141_5_3 or (k141_488_1 and k141_822_2) or (k141_5_3 and k141_822_2) or (k141_667_14 and k141_932_5) or (k141_488_1 and k141_5_2 and k141_822_2) or (k141_5_2 and k141_5_3 and k141_822_2)

166. T06232b (MOBDabc_rev), EC 3.6.3.29
   ATP [cytosol] + H2O [cytosol] + Molybdate [cytosol] -> ADP [cytosol] + H+ [cytosol] + Molybdate [extracellular space] + Phosphate [cytosol]
   Genes: k141_667_14 and k141_932_5

167. Nickel transport via ABC system (NIabc), EC 3.6.3.24
   ATP [cytosol] + H2O [cytosol] + Nickel [extracellular space] -> ADP [cytosol] + H+ [cytosol] + Nickel [cytosol] + Phosphate [cytosol]
   Genes: k141_135_26 or k141_83_1

168. Nickel transport in/out via permease(noH+) (NIt5)
   Nickel [cytosol] <-> Nickel [extracellular space]
   Genes: k141_680_85

169. Nitrite transport in via proton symport, reversible (NO2t2r)
   H+ [extracellular space] + Nitrite [extracellular space] -> H+ [cytosol] + Nitrite [cytosol]
   Genes: k141_551_1

170. Nitrite transport out via proton antiport (NO2t3)
   H+ [extracellular space] + Nitrite [cytosol] -> H+ [cytosol] + Nitrite [extracellular space]
   Genes: k141_551_1

171. D-ribose transport via ABC system (RIBabc), EC 3.6.3.17
   ATP [cytosol] + H2O [cytosol] + D-Ribose [extracellular space] -> ADP [cytosol] + H+ [cytosol] + Phosphate [cytosol] + D-Ribose [cytosol]
   Genes: k141_127_101 or k141_652_6 or k141_909_2 or (k141_127_101 and k141_135_78) or (k141_135_78 and k141_909_2)

172. D ribose transport out via ABC system (RIBabc1)
   ATP [cytosol] + H2O [cytosol] + D-Ribose [cytosol] -> ADP [cytosol] + H+ [cytosol] + Phosphate [cytosol] + D-Ribose [extracellular space]
   Genes: k141_909_2